Organism: Saccharomyces cerevisiae S288C
Source: YMDB

## Proteins
Probable 1-acyl-sn-glycerol-3-phosphate acyltransferase (SLC1, YDL052C, P33333); Glycerol-3-phosphate O-acyltransferase 1 (GPT1, YBL011W, P32784); Glycerol-3-phosphate O-acyltransferase 2 (GPT2, YKR067W, P36148); Lysophospholipid acyltransferase (ALE1, YOR175C, Q08548); CDP-diacylglycerol--glycerol-3-phosphate 3-phosphatidyltransferase (PGS1, YCL004W, P25578); Phosphatidate cytidylyltransferase (CDS1, YBR029C, P38221); Cardiolipin synthase (CRD1, YDL142C, Q07560); Lipase 5 (TGL5, YOR081C, Q12043); Lipase 4 (TGL4, YKR089C, P36165); Phosphatidylglycerophosphatase GEP4, mitochondrial (GEP4, YHR100C, P38812); Taz1p (N1NWI7); Cld1p (N1P9W4); Mitochondrial distribution and morphology protein 35 (MDM35, YKL053C-A, O60200); Mitochondrial distribution and morphology protein 10 (MDM10, YAL010C, P18409); Maintenance of mitochondrial morphology protein 1 (MMM1, YLL006W, P41800); Mitochondrial distribution and morphology protein 34 (MDM34, YGL219C, P53083); Phosphatidate cytidylyltransferase, mitochondrial (TAM41, YGR046W, P53230); Protein UPS1, mitochondrial (UPS1, YLR193C, Q05776); Lysophosphatidic acid:oleoyl-CoA acyltransferase 1 (LOA1, YPR139C, Q06508); Mitochondrial distribution and morphology protein 12 (MDM12, YOL009C, Q92328)

## Metabolites
Coenzyme A; Glycerol 3-phosphate; Pyrophosphate; LPA(16:0/0:0); Cytidine triphosphate; Palmityl-CoA; Dihydroxyacetone phosphate; Cytidine monophosphate; NADPH; NADP; hexadec-2-enoyl-CoA; palmitoyl-CoA; hydron; water; phosphate; PA(16:0/16:1(9Z)); CL(10:0/18:1(9Z)/22:1(9Z)/22:1(9Z)); 1-MLCL(0:0/16:0/16:0/16:0); 2-MLCL(16:0/16:0/16:0/0:0); CDP-DG(10:0/18:1(9Z)); CDP-DG(22:1(9Z)/22:1(9Z)); PA(10:0/18:1(9Z)); PGP(16:0/16:0); PG(16:0/16:0); Glycerone phosphate

## Reactions of these enzymes among the pathway's metabolites
1. PA(10:0/18:1(9Z)) + Hydrogen Ion + Cytidine triphosphate => Pyrophosphate + CDP-DG(10:0/18:1(9Z)); enzyme: Phosphatidate cytidylyltransferase (CDS1), Phosphatidate cytidylyltransferase, mitochondrial (TAM41)
2. CDP-DG(10:0/18:1(9Z)) + Glycerol 3-phosphate => PGP(16:0/16:0) + Hydrogen Ion + Cytidine monophosphate; enzyme: CDP-diacylglycerol--glycerol-3-phosphate 3-phosphatidyltransferase (PGS1)
3. PGP(16:0/16:0) + water => phosphate + PG(16:0/16:0); enzyme: Phosphatidylglycerophosphatase GEP4, mitochondrial (GEP4)
4. PG(16:0/16:0) + CDP-DG(22:1(9Z)/22:1(9Z)) => Cytidine monophosphate + Hydrogen Ion + CL(10:0/18:1(9Z)/22:1(9Z)/22:1(9Z)); enzyme: Cardiolipin synthase (CRD1)
5. CL(10:0/18:1(9Z)/22:1(9Z)/22:1(9Z)) => 1-MLCL(0:0/16:0/16:0/16:0); enzyme: Cld1p (N1P9W4)
6. 2-MLCL(16:0/16:0/16:0/0:0) => CL(10:0/18:1(9Z)/22:1(9Z)/22:1(9Z)); enzyme: Taz1p (N1NWI7)

Pathway: Cardiolipin Biosynthesis CL(10:0/18:1(9Z)/22:1(9Z)/22:1(9Z)) (PW005809)